Lipopolysaccharide biosynthesis in Sinorhizobium meliloti GR4
Subsystem of Path2Models BMID000000142118, a genome-scale metabolic model of Sinorhizobium meliloti GR4. It holds 10 reactions and 9 genes.
The model assigns no subsystems; reactions are grouped by the KEGG pathway of their KEGG reaction, so a group may be only a fragment of its pathway. Arrows are two-way because the pipeline did not curate directions.

reaction | equation | compartment | EC | gene rule | PMID
R05146 | (KDO)2-(lauroyl)-lipid IVA + holo-[acyl-carrier protein] <-> a dodecanoyl-[acp] + (KDO)2-lipid IVA | intracellular | 2.3.1.- | C770_GR4Chr1991 | -
CMP-3-deoxy-D-manno-oct-2-ulosonate:(KDO)-lipid IVA 3-deoxy-D-manno-oct-2-ulosonate transferase | H(+) + CMP + (KDO)2-lipid IVA <-> (KDO)-lipid IVA + CMP-3-deoxy-D-manno-octulosonate | intracellular | 2.4.99.13 | C770_GR4Chr0807 | -
CTP:3-deoxy-D-manno-octulosonate cytidylyltransferase | H(+) + diphosphate(3-) + CMP-3-deoxy-D-manno-octulosonate <-> CTP(3-) + 3-deoxy-D-manno-octulosonate | intracellular | 2.7.7.38 | C770_GR4Chr0230 | -
CMP-3-deoxy-D-manno-oct-2-ulosonate:lipid IVA 3-deoxy-D-manno-oct-2-ulosonate transferase | H(+) + (KDO)-lipid IVA + CMP <-> lipid IVA(4-) + CMP-3-deoxy-D-manno-octulosonate | intracellular | 2.4.99.12 | C770_GR4Chr0807 | -
ATP:2,3,2',3'-tetrakis(3-hydroxytetradecanoyl)-D-glucosaminyl-beta-D-1,6-glucosaminyl-alpha-phosphate 4-O'-phosphotransferase | H(+) + lipid IVA(4-) + ADP <-> lipid A disaccharide + ATP | intracellular | 2.7.1.130 | C770_GR4Chr0809 | -
UDP-2,3-bis(3-hydroxytetradecanoyl)glucosamine:2,3-bis-(3-hydroxytetradecanoyl)-alpha-D-glucosaminyl-1-phosphate 2,3-bis(3-hydroxytetradecanoyl)-glucosaminyltransferase | H(+) + lipid A disaccharide + UDP <-> UDP-2,3-bis(3-hydroxytetradecanoyl)-D-glucosamine(2-) + lipid X(2-) | intracellular | 2.4.1.182 | C770_GR4Chr1525 | -
(3R)-3-hydroxymyristoyl-[acyl-carrier protein]:UDP-3-O-[(3R)-3-hydroxymyristoyl]-alpha-D-glucosamine N-acetyltransferase | UDP-2,3-bis(3-hydroxytetradecanoyl)-D-glucosamine(2-) + holo-[acyl-carrier protein] <-> (3R)-3-Hydroxytetradecanoyl-[acyl-carrier protein] + UDP-3-O-[(3R)-3-hydroxytetradecanoyl]-D-glucosamine(1-) | intracellular | 2.3.1.191 | C770_GR4Chr1521 | -
(R)-3-Hydroxytetradecanoly-[acyl-carrier-protein]:UDP-N-acetyl-glucosamine 3-O-(3-hydroxytetradecanoyl)transferase | UDP-3-O-[(3R)-3-hydroxytetradecanoyl]-N-acetyl-alpha-D-glucosamine + holo-[acyl-carrier protein] <-> (3R)-3-Hydroxytetradecanoyl-[acyl-carrier protein] + UDP-N-acetyl-alpha-D-glucosamine(2-) | intracellular | 2.3.1.129 | C770_GR4Chr1523 | -
UDP-3-O-[(3R)-3-hydroxymyristoyl]-N-acetylglucosamine amidohydrolase | H2O + UDP-3-O-[(3R)-3-hydroxytetradecanoyl]-N-acetyl-alpha-D-glucosamine <-> UDP-3-O-[(3R)-3-hydroxytetradecanoyl]-D-glucosamine(1-) + acetate | intracellular | 3.5.1.108 | C770_GR4Chr2223 | -
phosphoenolpyruvate:D-arabinose-5-phosphate C-(1-carboxyvinyl)transferase (phosphate-hydrolysing, 2-carboxy-2-oxoethyl-forming) | D-arabinose 5-phosphate + H2O + phosphoenolpyruvate <-> 8-phosphonato-3-deoxy-D-manno-oct-2-ulosonate(3-) + phosphate | intracellular | 2.5.1.55, 4.1.2.16 | C770_GR4Chr1462 | -

Genes: C770_GR4Chr0230, C770_GR4Chr0809, C770_GR4Chr1525, C770_GR4Chr1991, C770_GR4Chr0807, C770_GR4Chr1462, C770_GR4Chr1521, C770_GR4Chr2223, C770_GR4Chr1523